Fatty acid metabolism in an organism or community that the file does not name (part 10 of 10)
Subsystem of iPicre1230 (pnnl/p_celeri_GEM), a genome-scale metabolic model of an organism or community that the file does not name. It holds 2265 reactions and 159 genes.

- H2O + octacosaACP => acyl carrier protein + octaac in the cytosol. FA280ACPHiC, encoded by Pren_g05925 or Pren_g10795.
- ATP + CoA + octaac => AMP + octacoa + Diphosphate in the cytosol. FACOAL280c, encoded by Pren_g05058.
- 4 H+ + Malonyl-[acyl-carrier protein] + octacosaACP => acyl carrier protein + CO2 + H2O + triacontaACP in the cytosol. FACOAL300_ACPc, encoded by Pren_g02504 or Pren_g00894 or Pren_g03063 or Pren_g06755.
- H2O + triacontaACP => acyl carrier protein + triacontanac in the cytosol. FA300ACPHiC, encoded by Pren_g05925 or Pren_g10795.
- 2 Reduced ferredoxin + 2 H+ + O2 + triacontanac => ac3019Z + 2 Oxidized ferredoxin + 2 H2O in the cytosol. DESATAC3019Z[c], encoded by Pren_g03010 or Pren_g06808.
- ATP + CoA + triacontanac => AMP + Diphosphate + tricontcoa in the cytosol. FACOAL300c, encoded by Pren_g05058.
- 4 H+ + Malonyl-[acyl-carrier protein] + triacontaACP => acyl carrier protein + CO2 + dotriacontaACP + H2O in the cytosol. FACOAL320_ACPc, encoded by Pren_g02504 or Pren_g00894 or Pren_g03063 or Pren_g06755.
- dotriacontaACP + H2O => acyl carrier protein + dotriacontaac in the cytosol. FA320ACPHiC, encoded by Pren_g05925 or Pren_g10795.
- dotriacontaac + 2 Reduced ferredoxin + 2 H+ + O2 => ac3219Z + 2 Oxidized ferredoxin + 2 H2O in the cytosol. DESATAC3219Z[c], encoded by Pren_g03010 or Pren_g06808.
- ATP + CoA + dotriacontaac => AMP + dotricontcoa + Diphosphate in the cytosol. FACOAL320c, encoded by Pren_g05058.
- arachACP + 4 H+ + Malonyl-[acyl-carrier protein] => acyl carrier protein + CO2 + docosaACP(2OH) + H2O in the cytosol. FACOAL220(2OH)_ACPc, encoded by Pren_g02504 or Pren_g00894 or Pren_g03063 or Pren_g06755.
- docosaACP(2OH) + H2O => acyl carrier protein + docosac(2OH) in the cytosol. FA220(2OH)ACPHiC, encoded by Pren_g05925 or Pren_g10795.
- ATP + CoA + docosac(2OH) => AMP + docoscoa(2OH) + Diphosphate in the cytosol. FACOAL220(2OH)c, encoded by Pren_g05058.
- docosaACP(2OH) + 4 H+ + Malonyl-[acyl-carrier protein] => acyl carrier protein + CO2 + H2O + ttcosaACP(2OH) in the cytosol. FACOAL240(2OH)_ACPc, encoded by Pren_g02504 or Pren_g00894 or Pren_g03063 or Pren_g06755.
- H2O + ttcosaACP(2OH) => acyl carrier protein + lgnc(2OH) in the cytosol. FA240(2OH)ACPHiC, encoded by Pren_g05925 or Pren_g10795.
- ATP + CoA + lgnc(2OH) => AMP + Diphosphate + ttccoa(2OH) in the cytosol. FACOAL240(2OH)c, encoded by Pren_g05058.
- 4 H+ + Malonyl-[acyl-carrier protein] + nonaACP => acyl carrier protein + CO2 + H2O + undecaACP in the cytosol. FACOAL110_ACPc, encoded by Pren_g02504 or Pren_g00894 or Pren_g03063 or Pren_g06755.
- H2O + undecaACP => acyl carrier protein + undecac in the cytosol. FA110ACPHiC, encoded by Pren_g05925 or Pren_g10795.
- 4 H+ + Malonyl-[acyl-carrier protein] + undecaACP => acyl carrier protein + CO2 + H2O + tridecaACP in the cytosol. FACOAL130_ACPc, encoded by Pren_g02504 or Pren_g00894 or Pren_g03063 or Pren_g06755.
- H2O + tridecaACP => acyl carrier protein + tridcac in the cytosol. FA130ACPHiC, encoded by Pren_g05925 or Pren_g10795.
- 4 H+ + Malonyl-[acyl-carrier protein] + tridecaACP => acyl carrier protein + CO2 + H2O + pentadecaACP in the cytosol. FACOAL150_ACPc, encoded by Pren_g02504 or Pren_g00894 or Pren_g03063 or Pren_g06755.
- H2O + pentadecaACP => acyl carrier protein + ptdca in the cytosol. FA150ACPHiC, encoded by Pren_g05925 or Pren_g10795.
- ATP + CoA + ptdca => AMP + Diphosphate + ptdcacoa in the cytosol. FACOAL150c, encoded by Pren_g05058.
- 4 H+ + Malonyl-[acyl-carrier protein] + pentadecaACP => acyl carrier protein + CO2 + H2O + heptadecaACP in the cytosol. FACOAL170_ACPc, encoded by Pren_g02504 or Pren_g00894 or Pren_g03063 or Pren_g06755.
- H2O + heptadecaACP => acyl carrier protein + hpdca in the cytosol. FA170ACPHiC, encoded by Pren_g05925 or Pren_g10795.
- 4 H+ + heptadecaACP + Malonyl-[acyl-carrier protein] => acyl carrier protein + CO2 + H2O + nonadecaACP in the cytosol. FACOAL190_ACPc, encoded by Pren_g02504 or Pren_g00894 or Pren_g03063 or Pren_g06755.
- H2O + nonadecaACP => acyl carrier protein + nondca in the cytosol. FA190ACPHiC, encoded by Pren_g05925 or Pren_g10795.
- 2 Reduced ferredoxin + 2 H+ + nondca + O2 => ac1919Z + 2 Oxidized ferredoxin + 2 H2O in the cytosol. DESATAC1919Z[c], encoded by Pren_g05528 or Pren_g11208.
- ATP + CoA + nondca => AMP + nondcoa + Diphosphate in the cytosol. FACOAL190c, encoded by Pren_g05058.
- 4 H+ + Malonyl-[acyl-carrier protein] + nonadecaACP => acyl carrier protein + CO2 + H2O + henecosaACP in the cytosol. FACOAL210_ACPc, encoded by Pren_g02504 or Pren_g00894 or Pren_g03063 or Pren_g06755.
- H2O + henecosaACP => acyl carrier protein + heneca in the cytosol. FA210ACPHiC, encoded by Pren_g05925 or Pren_g10795.
- 2 Reduced ferredoxin + 2 H+ + heneca + O2 => ac21112Z + 2 Oxidized ferredoxin + 2 H2O in the cytosol. DESATAC21112Z[c], encoded by Pren_g05528 or Pren_g11208.
- 2 Reduced ferredoxin + 2 H+ + heneca + O2 => ac2119Z + 2 Oxidized ferredoxin + 2 H2O in the cytosol. DESATAC2119Z[c], encoded by Pren_g05528 or Pren_g11208.
- ATP + CoA + heneca => AMP + henecoa + Diphosphate in the cytosol. FACOAL210c, encoded by Pren_g05058.
- 4 H+ + henecosaACP + Malonyl-[acyl-carrier protein] => acyl carrier protein + CO2 + H2O + tricosaACP in the cytosol. FACOAL230_ACPc, encoded by Pren_g02504 or Pren_g00894 or Pren_g03063 or Pren_g06755.
- H2O + tricosaACP => acyl carrier protein + tricosac in the cytosol. FA230ACPHiC, encoded by Pren_g05925 or Pren_g10795.
- ATP + CoA + tricosac => AMP + Diphosphate + tricoscoa in the cytosol. FACOAL230c, encoded by Pren_g05058.
- 4 H+ + Malonyl-[acyl-carrier protein] + tricosaACP => acyl carrier protein + CO2 + H2O + pentacosaACP in the cytosol. FACOAL250_ACPc, encoded by Pren_g02504 or Pren_g00894 or Pren_g03063 or Pren_g06755.
- H2O + pentacosaACP => acyl carrier protein + pentacosac in the cytosol. FA250ACPHiC, encoded by Pren_g05925 or Pren_g10795.
- 4 H+ + Malonyl-[acyl-carrier protein] + pentacosaACP => acyl carrier protein + CO2 + H2O + heptacosaACP in the cytosol. FACOAL270_ACPc, encoded by Pren_g02504 or Pren_g00894 or Pren_g03063 or Pren_g06755.
- H2O + heptacosaACP => acyl carrier protein + heptacosac in the cytosol. FA270ACPHiC, encoded by Pren_g05925 or Pren_g10795.
- 4 H+ + heptacosaACP + Malonyl-[acyl-carrier protein] => acyl carrier protein + CO2 + H2O + nonacosaACP in the cytosol. FACOAL290_ACPc, encoded by Pren_g02504 or Pren_g00894 or Pren_g03063 or Pren_g06755.
- H2O + nonacosaACP => acyl carrier protein + nonacosac in the cytosol. FA290ACPHiC, encoded by Pren_g05925 or Pren_g10795.
- 2 Reduced ferredoxin + 2 H+ + nonacosac + O2 => ac2919Z + 2 Oxidized ferredoxin + 2 H2O in the cytosol. DESATAC2919Z[c], encoded by Pren_g05528 or Pren_g11208.
- ATP + CoA + nonacosac => AMP + nonacoscoa + Diphosphate in the cytosol. FACOAL290c, encoded by Pren_g05058.
- 4 H+ + henecosaACP + Malonyl-[acyl-carrier protein] => acyl carrier protein + CO2 + H2O + tricosaACP(2OH) in the cytosol. FACOAL230(2OH)_ACPc, encoded by Pren_g02504 or Pren_g00894 or Pren_g03063 or Pren_g06755.
- H2O + tricosaACP(2OH) => acyl carrier protein + tricosac(2OH) in the cytosol. FA230(2OH)ACPHiC, encoded by Pren_g05925 or Pren_g10795.
- ATP + CoA + tricosac(2OH) => AMP + Diphosphate + tricoscoa(2OH) in the cytosol. FACOAL230(2OH)c, encoded by Pren_g05058.
- 4 H+ + Malonyl-[acyl-carrier protein] + tricosaACP(2OH) => acyl carrier protein + CO2 + H2O + pentacosaACP(2OH) in the cytosol. FACOAL250(2OH)_ACPc, encoded by Pren_g02504 or Pren_g00894 or Pren_g03063 or Pren_g06755.
- H2O + pentacosaACP(2OH) => acyl carrier protein + pentacosac(2OH) in the cytosol. FA250(2OH)ACPHiC, encoded by Pren_g05925 or Pren_g10795.
- ATP + CoA + pentacosac(2OH) => AMP + pentacoscoa(2OH) + Diphosphate in the cytosol. FACOAL250(2OH)c, encoded by Pren_g02033 or Pren_g01367.
- 4 H+ + Malonyl-[acyl-carrier protein] + Propanoyl-CoA => CO2 + CoA + H2O + pentaACP in the cytosol. FACOAL50_ACPc, encoded by Pren_g02504 or Pren_g00894 or Pren_g03063 or Pren_g06755.
- H2O + pentaACP => acyl carrier protein + valac in the cytosol. FA50ACPHiC, encoded by Pren_g05925 or Pren_g10795.
- ATP + CoA + valac => AMP + Diphosphate + valcoa in the cytosol. FACOAL50c, encoded by Pren_g05058.
- 4 H+ + Malonyl-[acyl-carrier protein] + pentaACP => acyl carrier protein + CO2 + H2O + heptaACP in the cytosol. FACOAL70_ACPc, encoded by Pren_g02504 or Pren_g00894 or Pren_g03063 or Pren_g06755.
- H2O + heptaACP => acyl carrier protein + heptac in the cytosol. FA70ACPHiC, encoded by Pren_g05925 or Pren_g10795.
- ATP + CoA + heptac => AMP + heptcoa + Diphosphate in the cytosol. FACOAL70c, encoded by Pren_g05058.
- 4 H+ + heptaACP + Malonyl-[acyl-carrier protein] => acyl carrier protein + CO2 + H2O + nonaACP in the cytosol. FACOAL90_ACPc, encoded by Pren_g02504 or Pren_g00894 or Pren_g03063 or Pren_g06755.
- H2O + nonaACP => acyl carrier protein + nonaac in the cytosol. FA90ACPHiC, encoded by Pren_g05925 or Pren_g10795.
- ATP + CoA + nonaac => AMP + nonacoa + Diphosphate in the cytosol. FACOAL90c, encoded by Pren_g05058.
- Butyryl-ACP (n-C4:0ACP) + 4 H+ + Malonyl-[acyl-carrier protein] => acyl carrier protein + CO2 + H2O + Hexanoyl-ACP (n-C6:0ACP) in the cytosol. FACOAL60_ACPc, encoded by Pren_g02504 or Pren_g00894 or Pren_g03063 or Pren_g06755.
- H2O + Hexanoyl-ACP (n-C6:0ACP) => acyl carrier protein + hxa in the cytosol. FA60ACPHiC, encoded by Pren_g05925 or Pren_g10795.
- 4 H+ + Hexanoyl-ACP (n-C6:0ACP) + Malonyl-[acyl-carrier protein] => acyl carrier protein + CO2 + H2O + Octanoyl-ACP (n-C8:0ACP) in the cytosol. FACOAL80_ACPc, encoded by Pren_g02504 or Pren_g00894 or Pren_g03063 or Pren_g06755.
- H2O + Octanoyl-ACP (n-C8:0ACP) => acyl carrier protein + octanoate (n-C8:0) in the cytosol. FA80ACPHiC, encoded by Pren_g05925 or Pren_g10795.
- FAD + Palmitoyl-CoA (n-C16:0CoA) => FADH2 + trans-Hexadec-2-enoyl-CoA in the peroxisome. Palmitoyl-CoA:oxygen_2-oxidoreductase (EC 1.3.3.6, 1.3.8.7, 1.3.8.8), encoded by Pren_g02008 or Pren_g01389 or Pren_g02340 or Pren_g08709 or Pren_g02700 or Pren_g01389 or Pren_g02340 or Pren_g08709 or Pren_g02700 or Pren_g01389 or Pren_g02340 or Pren_g08709 or Pren_g02700 or Pren_g02177.
- H2O + trans-Hexadec-2-enoyl-CoA <=> (S)-3-Hydroxyhexadecanoyl-CoA in the peroxisome. (S)-3-Hydroxyhexadecanoyl-CoA_hydro-lyase, encoded by Pren_g10801 or Pren_g03572 or Pren_g10801.
- (S)-3-Hydroxyhexadecanoyl-CoA + NAD+ <=> 3-Oxohexadecanoyl-CoA + NADH in the peroxisome. (S)-3-Hydroxyhexadecanoyl-CoA:NAD_oxidoreductase, encoded by Pren_g10801 or Pren_g03572 or Pren_g10801.
- 3-Oxohexadecanoyl-CoA + CoA <=> Acetyl-CoA + Tetradecanoyl-CoA (n-C14:0CoA) in the peroxisome. myristoyl-CoA:acetylCoA_C-myristoyltransferase, encoded by Pren_g02081.
- Acetoacetyl-CoA + CoA <=> 2 Acetyl-CoA in the peroxisome. Acetyl-CoA:acetyl-CoA_C-acetyltransferase, encoded by Pren_g02081.
- 3-Oxohexanoyl-CoA + CoA <=> Acetyl-CoA + Butanoyl-CoA in the peroxisome. butanoyl-CoA:acetyl-CoA_C-butanoyltransferase (EC 2.3.1.16, 2.3.1.9), encoded by Pren_g02081.
- 3-Oxooctanoyl-CoA + CoA <=> Acetyl-CoA + Hexanoyl-CoA (n-C6:0CoA) in the peroxisome. Hexanoyl-CoA:acetyl-CoA_C-acyltransferase (EC 2.3.1.9), encoded by Pren_g02081.
- 3-Oxodecanoyl-CoA + CoA <=> Acetyl-CoA + Octanoyl-CoA (n-C8:0CoA) in the peroxisome. Octanoyl-CoA:acetyl-CoA_C-acyltransferase, encoded by Pren_g02081.
- 3-Oxododecanoyl-CoA + CoA <=> Acetyl-CoA + Decanoyl-CoA (n-C10:0CoA) in the peroxisome. Decanoyl-CoA:acetyl-CoA_C-acyltransferase, encoded by Pren_g02081.
- 3-Oxotetradecanoyl-CoA + CoA <=> Acetyl-CoA + Dodecanoyl-CoA (n-C12:0CoA) in the peroxisome. Lauroyl-CoA:acetyl-CoA_C-acyltransferase, encoded by Pren_g02081.
- Dodecanoyl-CoA (n-C12:0CoA) + FAD => trans-Dodec-2-enoyl-CoA + FADH2 in the peroxisome. Lauroyl-CoA:(acceptor)_2,3-oxidoreductase (EC 1.3.3.6, 1.3.8.7, 1.3.8.8), encoded by Pren_g02008 or Pren_g01389 or Pren_g02340 or Pren_g08709 or Pren_g02700 or Pren_g01389 or Pren_g02340 or Pren_g08709 or Pren_g02700 or Pren_g01389 or Pren_g02340 or Pren_g08709 or Pren_g02700 or Pren_g02177.
- trans-Dodec-2-enoyl-CoA + H2O <=> (S)-3-Hydroxydodecanoyl-CoA in the peroxisome. (S)-3-Hydroxydodecanoyl-CoA_hydro-lyase (EC 4.2.1.17, 4.2.1.74), encoded by Pren_g10801 or Pren_g03572 or Pren_g10801.
- (S)-3-Hydroxydodecanoyl-CoA + NAD+ <=> 3-Oxododecanoyl-CoA + NADH in the peroxisome. (S)-3-hydroxydodecanoyl-CoA:NAD_oxidoreductase, encoded by Pren_g10801 or Pren_g03572 or Pren_g10801.
- Decanoyl-CoA (n-C10:0CoA) + FAD => trans-Dec-2-enoyl-CoA + FADH2 in the peroxisome. Decanoyl-CoA:(acceptor)_2,3-oxidoreductase (EC 1.3.99.3), encoded by Pren_g02008 or Pren_g01389 or Pren_g02340 or Pren_g08709 or Pren_g02700 or Pren_g01389 or Pren_g02340 or Pren_g08709 or Pren_g02700 or Pren_g01389 or Pren_g02340 or Pren_g08709 or Pren_g02700 or Pren_g02177.
- trans-Dec-2-enoyl-CoA + H2O <=> (S)-3-Hydroxydecanoyl-CoA in the peroxisome. (S)-Hydroxydecanoyl-CoA_hydro-lyase (EC 4.2.1.17, 4.2.1.74), encoded by Pren_g10801 or Pren_g03572 or Pren_g10801.
- (S)-3-Hydroxydecanoyl-CoA + NAD+ <=> 3-Oxodecanoyl-CoA + NADH in the peroxisome. (S)-hydroxydecanoyl-CoA:NAD_oxidoreductase (EC 1.1.1.211, 1.1.1.35), encoded by Pren_g10801 or Pren_g03572 or Pren_g10801.
- FAD + Octanoyl-CoA (n-C8:0CoA) => FADH2 + trans-Oct-2-enoyl-CoA in the peroxisome. Octanoyl-CoA:oxygen_2-oxidoreductase (EC 1.3.3.6, 1.3.8.7, 1.3.8.8), encoded by Pren_g02008 or Pren_g01389 or Pren_g02340 or Pren_g08709 or Pren_g02700 or Pren_g01389 or Pren_g02340 or Pren_g08709 or Pren_g02700 or Pren_g01389 or Pren_g02340 or Pren_g08709 or Pren_g02700 or Pren_g02177.
- H2O + trans-Oct-2-enoyl-CoA <=> (S)-3-Hydroxyoctanoyl-CoA in the peroxisome. (S)-Hydroxyoctanoyl-CoA_hydro-lyase (EC 4.2.1.17, 4.2.1.74), encoded by Pren_g10801 or Pren_g03572 or Pren_g10801.
- (S)-3-Hydroxyoctanoyl-CoA + NAD+ <=> 3-Oxooctanoyl-CoA + NADH in the peroxisome. (S)-hydroxyoctanoyl-CoA:NAD_oxidoreductase (EC 1.1.1.211, 1.1.1.35), encoded by Pren_g10801 or Pren_g03572 or Pren_g10801.
- FAD + Hexanoyl-CoA (n-C6:0CoA) => FADH2 + trans-Hex-2-enoyl-CoA in the peroxisome. Hexanoyl-CoA:(acceptor)_2,3-oxidoreductase (EC 1.3.99.3), encoded by Pren_g02008 or Pren_g01389 or Pren_g02340 or Pren_g08709 or Pren_g02700 or Pren_g01389 or Pren_g02340 or Pren_g08709 or Pren_g02700 or Pren_g01389 or Pren_g02340 or Pren_g08709 or Pren_g02700 or Pren_g02177.
- H2O + trans-Hex-2-enoyl-CoA <=> (S)-3-Hydroxyhexanoyl-CoA in the peroxisome. (S)-Hydroxyhexanoyl-CoA_hydro-lyase (EC 4.2.1.17, 4.2.1.74), encoded by Pren_g10801 or Pren_g03572 or Pren_g10801.
- (S)-3-Hydroxyhexanoyl-CoA + NAD+ <=> 3-Oxohexanoyl-CoA + NADH in the peroxisome. (S)-hydroxyhexanoyl-CoA:NAD_oxidoreductase (EC 1.1.1.211, 1.1.1.35), encoded by Pren_g10801 or Pren_g03572 or Pren_g10801.
- Butanoyl-CoA + FAD => Crotonoyl-CoA + FADH2 in the peroxisome. Butanoyl-CoA:oxygen_2-oxidoreductase (EC 1.3.3.6, 1.3.8.1, 1.3.8.7), encoded by Pren_g02008 or Pren_g01389 or Pren_g02340 or Pren_g08709 or Pren_g02700 or Pren_g01389 or Pren_g02340 or Pren_g08709 or Pren_g02700 or Pren_g01389 or Pren_g02340 or Pren_g08709 or Pren_g02700 or Pren_g02177.
- Crotonoyl-CoA + H2O <=> (S)-3-Hydroxybutanoyl-CoA in the peroxisome. (S)-3-Hydroxybutanoyl-CoA_hydro-lyase (EC 4.2.1.150, 4.2.1.17, 4.2.1.55), encoded by Pren_g10801 or Pren_g03572 or Pren_g10801.
- (S)-3-Hydroxybutanoyl-CoA + NAD+ <=> Acetoacetyl-CoA + NADH in the peroxisome. (S)-3-Hydroxybutanoyl-CoA:NAD_oxidoreductase (EC 1.1.1.35), encoded by Pren_g10801 or Pren_g03572 or Pren_g10801.
- FAD + Tetradecanoyl-CoA (n-C14:0CoA) => FADH2 + trans-Tetradec-2-enoyl-CoA in the peroxisome. Tetradecanoyl-CoA:(acceptor)_2,3-oxidoreductase (EC 1.3.3.6, 1.3.8.7, 1.3.8.8), encoded by Pren_g02008 or Pren_g01389 or Pren_g02340 or Pren_g08709 or Pren_g02700 or Pren_g01389 or Pren_g02340 or Pren_g08709 or Pren_g02700 or Pren_g01389 or Pren_g02340 or Pren_g08709 or Pren_g02700 or Pren_g02177.
- H2O + trans-Tetradec-2-enoyl-CoA <=> (S)-3-Hydroxytetradecanoyl-CoA in the peroxisome. (S)-3-Hydroxytetradecanoyl-CoA_hydro-lyase (EC 4.2.1.17, 4.2.1.74), encoded by Pren_g10801 or Pren_g03572 or Pren_g10801.
- (S)-3-Hydroxytetradecanoyl-CoA + NAD+ <=> 3-Oxotetradecanoyl-CoA + NADH in the peroxisome. (S)-3-Hydroxytetradecanoyl-CoA:NAD_oxidoreductase (EC 1.1.1.211, 1.1.1.35), encoded by Pren_g10801 or Pren_g03572 or Pren_g10801.
- 1-hexadecanoyl-sn-glycerol 3-phosphate + acoa1619Z => 12dgr1601619Zg3p + CoA in the cytosol. 12DGR1601619ZG3P_ACYLTRANSFERASE, encoded by Pren_g00594 or Pren_g01663.
- 12dgr1601619Zg3p + H2O => 12dgr1601619Z + Phosphate in the cytosol. 12DGR1601619ZG3P_PHOSPHATIDATEPHOSPHATASE, encoded by Pren_g08380.
- 12dgr1601619Z [cytosol] <=> 12dgr1601619Z [chloroplast]. 12DGR1601619Z_TRH, no gene assigned.
- 12dgr1601619Z + cdpchol => CMP + H+ + pchol1601619Z in the cytosol. PCHOL1601619Z_SYN, encoded by Pren_g00804 or Pren_g01880.
- 2 H2O + pchol1601619Z => ac1619Z + D-glyceraldehyde 3-phosphate + Hexadecanoate (n-C16:0) in the cytosol. PCHOL1601619Z_ACYLHYDROLASE, encoded by Pren_g05409 or Pren_g11327.
- 1-hexadecanoyl-sn-glycerol 3-phosphate + acoa1819Z => 12dgr1601819Zg3p + CoA in the cytosol. 12DGR1601819ZG3P_ACYLTRANSFERASE, encoded by Pren_g00594 or Pren_g01663.
- 12dgr1601819Zg3p + H2O => 1,2-Diacyl-sn-glycerol (1-hexadecanoyl,2-(9Z)-octadecenoyl, 16:0/18:1(9Z)) + Phosphate in the cytosol. 12DGR1601819ZG3P_PHOSPHATIDATEPHOSPHATASE, encoded by Pren_g08380.
- 1,2-Diacyl-sn-glycerol (1-hexadecanoyl,2-(9Z)-octadecenoyl, 16:0/18:1(9Z)) + H2O => ac1819Z + 1-monoacylglycerol (16:0) in the cytosol. DAG1601819Z_ACHYD, encoded by (Pren_g04604 or Pren_g11687 or Pren_g11108 or Pren_g06074) and (Pren_g09565 or Pren_g04376).
- 1,2-Diacyl-sn-glycerol (1-hexadecanoyl,2-(9Z)-octadecenoyl, 16:0/18:1(9Z)) + cdpchol => CMP + H+ + Phosphatidylcholine (16:0/18:1(9Z)) in the cytosol. PCHOL1601819Z_SYN, encoded by Pren_g00804 or Pren_g01880.
- 2 H2O + Phosphatidylcholine (16:0/18:1(9Z)) => ac1819Z + D-glyceraldehyde 3-phosphate + Hexadecanoate (n-C16:0) in the cytosol. PCHOL1601819Z_ACYLHYDROLASE, encoded by Pren_g05409 or Pren_g11327.
- 1-octadecanoyl-sn-glycerol 3-phosphate + acoa1819Z => 12dgr1801819Zg3p + CoA in the cytosol. 12DGR1801819ZG3P_ACYLTRANSFERASE, encoded by Pren_g00594 or Pren_g01663.
- 12dgr1801819Zg3p + H2O => 1,2-Diacyl-sn-glycerol (1-octadecanoyl,2-(9Z)-octadecenoyl, 18:0/18:1(9Z)) + Phosphate in the cytosol. 12DGR1801819ZG3P_PHOSPHATIDATEPHOSPHATASE, encoded by Pren_g08380.
- 1,2-Diacyl-sn-glycerol (1-octadecanoyl,2-(9Z)-octadecenoyl, 18:0/18:1(9Z)) + H2O => ac1819Z + 1-monoacylglycerol (18:0) in the cytosol. DAG1801819Z_ACHYD, encoded by (Pren_g04604 or Pren_g11687 or Pren_g11108 or Pren_g06074) and (Pren_g09565 or Pren_g04376).
- 1,2-Diacyl-sn-glycerol (1-octadecanoyl,2-(9Z)-octadecenoyl, 18:0/18:1(9Z)) + cdpchol => CMP + H+ + pchol1801819Z in the cytosol. PCHOL1801819Z_SYN, encoded by Pren_g00804 or Pren_g01880.
- 2 H2O + pchol1801819Z => ac1819Z + D-glyceraldehyde 3-phosphate + octadecanoate (n-C18:0) in the cytosol. PCHOL1801819Z_ACYLHYDROLASE, encoded by Pren_g05409 or Pren_g11327.
- S-Adenosyl-L-methionine => 1-Aminocyclopropane-1-carboxylate + 5-Methylthioadenosine in the chloroplast. Aminocyclopropanecarboxylate synthase, encoded by Pren_g00389 or Pren_g02917.
- ADP [cytosol] <=> adp [endoplasmic reticulum]. ADP_Tr, no gene assigned.
- ATP [cytosol] => ATP [Golgi apparatus]. ATP transporter,apicoplast, no gene assigned.
- adp [Golgi apparatus] + ATP [cytosol] => ADP [cytosol] + ATP [Golgi apparatus]. ADP/ATP Transporter, Golgi, no gene assigned.
- CoA [endoplasmic reticulum] <=> CoA [cytosol]. COA_Tr, no gene assigned.
- CDPethanolamine [cytosol] <=> cdpea [chloroplast]. CDPEATr, no gene assigned.
- alpha-D-glucose 6 phosphate [cytosol] <=> alpha-D-glucose 6 phosphate [endoplasmic reticulum]. G6P_Tr, no gene assigned.
- alpha-D-glucose 6 phosphate + NADP+ <=> 6-phospho-D-glucono-1,5-lactone + NADPH in the endoplasmic reticulum. Glucose 6 phosphate dehydrogenase  endoplasmic reticulum (EC 1.1.1.363, 1.1.1.49), no gene assigned.
- 6-phospho-D-glucono-1,5-lactone + H2O => 6-Phospho-D-gluconate + H+ in the endoplasmic reticulum. 6-phosphogluconolactonase, endoplasmic reticulum (EC 3.1.1.31), encoded by Pren_g10026.
- 6-Phospho-D-gluconate [endoplasmic reticulum] <=> 6-Phospho-D-gluconate [cytosol]. 6PGC_TrC, no gene assigned.
- D-glyceraldehyde 3-phosphate + H2O => chol + Glycerol 3-phosphate + H+ in the extracellular space. Glycerophosphodiester phosphodiesterase (Glycerophosphocholine), no gene assigned.
- H2O [cytosol] <=> H2O [endoplasmic reticulum]. H2Or_transport, no gene assigned.
- H2O [cytosol] <=> H2O [Golgi apparatus]. H2O transport, Golgi apparatus, no gene assigned.
- L-Homoserine [chloroplast] + Succinyl-CoA [mitochondrion] <=> CoA [chloroplast] + O-Succinyl-L-homoserine [chloroplast]. Homoserine O-succinyltransferase (EC 2.3.1.46), no gene assigned.
- H+ [Golgi apparatus] <=> H+ [cytosol]. Proton transport, Golgi, no gene assigned.
- 2-Oxoglutarate + L-Isoleucine <=> (S)-3-Methyl-2-oxopentanoate + L-Glutamate in the cytosol. ILETAc, no gene assigned.
- (S)-3-Methyl-2-oxopentanoate + CoA + NAD+ => (S)-2-Methylbutanoyl-CoA + CO2 + NADH in the cytosol. OIVD3c, no gene assigned.
- (S)-2-Methylbutanoyl-CoA + FAD <=> trans-2-Methylbut-2-enoyl-CoA + FADH2 in the cytosol. MCDHc, encoded by Pren_g03375 or Pren_g06451.
- trans-2-Methylbut-2-enoyl-CoA + H2O => (S)-3-Hydroxy-2-methylbutyryl-CoA in the cytosol. ECOAH9c, encoded by Pren_g03375 or Pren_g06451.
- (S)-3-Hydroxy-2-methylbutyryl-CoA + NAD+ <=> 2-Methyl-3-acetoacetyl-CoA + NADH in the cytosol. HACD9c, no gene assigned.
- 2-Methyl-3-acetoacetyl-CoA + CoA => Acetyl-CoA + Propanoyl-CoA in the cytosol. ACACT10c, encoded by Pren_g01316.
- H2O + Propanoyl-CoA <=> CoA + H+ + Propionate (n-C3:0) in the cytosol. Palmitoyl Coenzyme A Hydrolase, encoded by Pren_g07619.
- myo-Inositol [cytosol] <=> myo-Inositol [chloroplast]. INOST_TR, no gene assigned.
- NADP+ [endoplasmic reticulum] <=> NADP+ [cytosol]. NADP_Trc, no gene assigned.
- NADPH [cytosol] => NADPH [endoplasmic reticulum]. NADPH transporter, endoplasmic reticulum, no gene assigned.
- H2O + UDP => H+ + Phosphate + ump in the endoplasmic reticulum. Nucleoside-diphosphatase (UDP), endoplasmic reticulum (EC 3.1.3.2, 3.6.1.5, 3.6.1.6), encoded by Pren_g02804 or Pren_g07135.
- UDP-glucose [cytosol] + ump [endoplasmic reticulum] <=> UDP-glucose [endoplasmic reticulum] + UMP [cytosol]. UDP-Glc endoplasmic reticulum transport via CMP antiport, no gene assigned.
- ump [endoplasmic reticulum] <=> UMP [cytosol]. UMPtC, no gene assigned.
- O2 [cytosol] <=> O2 [endoplasmic reticulum]. O2  transport  endoplasmic reticulum, no gene assigned.
- S-Adenosyl-L-methionine + Ethanolamine phosphate <=> S-Adenosyl-L-homocysteine + H+ + N-Methylethanolamine phosphate in the cytosol. PETHMT[c], encoded by Pren_g00584 or Pren_g01653.
- S-Adenosyl-L-methionine + N-Methylethanolamine phosphate <=> S-Adenosyl-L-homocysteine + ethadmp + H+ in the cytosol. PETHDMT[c], encoded by Pren_g00584 or Pren_g01653.
- S-Adenosyl-L-methionine + ethadmp <=> S-Adenosyl-L-homocysteine + cholp + H+ in the cytosol. PETHTMT[c], encoded by Pren_g00584 or Pren_g01653.
- cholp + CTP => cdpchol + Diphosphate in the cytosol. Choline phosphate cytididyltransferase (EC 2.7.7.15), encoded by Pren_g06295.
- 1,2-Diacyl-sn-glycerol 16:0/18:2(9Z,12Z) + cdpchol => CMP + H+ + pchol1601829Z12Z in the cytosol. PCHOL1601829Z12Z_SYN, encoded by Pren_g00804 or Pren_g01880.
- 2 H2O + pchol1601829Z12Z => ac1829Z12Z + D-glyceraldehyde 3-phosphate + Hexadecanoate (n-C16:0) in the cytosol. PCHOL1601829Z12Z_ACYLHYDROLASE, encoded by Pren_g05409 or Pren_g11327.
- 12dgr1601836Z9Z12Z + cdpchol => CMP + H+ + pchol1601836Z9Z12Z in the cytosol. PCHOL1601836Z9Z12Z_SYN, encoded by Pren_g00804 or Pren_g01880.
- 2 H2O + pchol1601836Z9Z12Z => ac1836Z9Z12Z + D-glyceraldehyde 3-phosphate + Hexadecanoate (n-C16:0) in the cytosol. PCHOL1601836Z9Z12Z_ACYLHYDROLASE, encoded by Pren_g05409 or Pren_g11327.
- 12dgr1801829Z12Z + cdpchol => CMP + H+ + pchol1801829Z12Z in the cytosol. PCHOL1801829Z12Z_SYN, encoded by Pren_g00804 or Pren_g01880.
- 2 H2O + pchol1801829Z12Z => ac1829Z12Z + D-glyceraldehyde 3-phosphate + octadecanoate (n-C18:0) in the cytosol. PCHOL1801829Z12Z_ACYLHYDROLASE, encoded by Pren_g05409 or Pren_g11327.
- 12dgr1801836Z9Z12Z + cdpchol => CMP + H+ + pchol1801836Z9Z12Z in the cytosol. PCHOL1801836Z9Z12Z_SYN, encoded by Pren_g00804 or Pren_g01880.
- 2 H2O + pchol1801836Z9Z12Z => ac1836Z9Z12Z + D-glyceraldehyde 3-phosphate + octadecanoate (n-C18:0) in the cytosol. PCHOL1801836Z9Z12Z_ACYLHYDROLASE, encoded by Pren_g05409 or Pren_g11327.
- 12dgr1829Z12Z1829Z12Z + cdpchol => CMP + H+ + pchol1829Z12Z1829Z12Z in the cytosol. PCHOL1829Z12Z1829Z12Z_SYN, encoded by Pren_g00804 or Pren_g01880.
- 2 H2O + pchol1829Z12Z1829Z12Z => 2 ac1829Z12Z + D-glyceraldehyde 3-phosphate in the cytosol. PCHOL1829Z12Z1829Z12Z_ACYLHYDROLASE, encoded by Pren_g05409 or Pren_g11327.
- Phosphate [Golgi apparatus] => Phosphate [cytosol]. Pitg, no gene assigned.
- Phosphate [endoplasmic reticulum] => Phosphate [cytosol]. Pitr, no gene assigned.
- ADP + H+ + Phosphoenolpyruvate => ATP + Pyruvate in the chloroplast. Pyruvate kinase, chloroplast (EC 2.7.1.40), encoded by Pren_g03106 or Pren_g06712.
- Sphinganine [cytosol] <=> Sphinganine [endoplasmic reticulum]. SPHGN_Tr, no gene assigned.
- UDP [cytosol] => UDP [endoplasmic reticulum]. UDP[r], no gene assigned.
- UDP-glucose [cytosol] => UDP-glucose [endoplasmic reticulum]. UDPG[r], no gene assigned.
- Acetyl-CoA + Butanoyl-CoA <=> 3-Oxohexanoyl-CoA + CoA in the mitochondrion. acetyl-CoA C-acyltransferase (C6:0) (EC 2.3.1.16, 2.3.1.9), encoded by Pren_g02081.
- 3-Oxohexanoyl-CoA + NADH <=> (S)-3-Hydroxyhexanoyl-CoA + NAD+ in the mitochondrion. 3-hydroxyacyl-CoA dehydrogenase (C6:0) (EC 1.1.1.211, 1.1.1.35), encoded by Pren_g10801 or Pren_g03572 or Pren_g10801.
- (S)-3-Hydroxyhexanoyl-CoA <=> H2O + trans-Hex-2-enoyl-CoA in the mitochondrion. enoyl-CoA hydratase (C6:0) (EC 4.2.1.17, 4.2.1.74), encoded by Pren_g06451 or Pren_g03572.
- Acetyl-CoA + Hexanoyl-CoA (n-C6:0CoA) <=> 3-Oxooctanoyl-CoA + CoA in the mitochondrion. acetyl-CoA C-acyltransferase (C8:0) (EC 2.3.1.9), encoded by Pren_g02081.
- 3-Oxooctanoyl-CoA + NADH <=> (S)-3-Hydroxyoctanoyl-CoA + NAD+ in the mitochondrion. 3-hydroxyacyl-CoA dehydrogenase (C8:0) (EC 1.1.1.211, 1.1.1.35), encoded by Pren_g10801 or Pren_g03572 or Pren_g10801.
- (S)-3-Hydroxyoctanoyl-CoA <=> H2O + trans-Oct-2-enoyl-CoA in the mitochondrion. enoyl-CoA hydratase (C8:0) (EC 4.2.1.17, 4.2.1.74), encoded by Pren_g06451 or Pren_g03572.
- Acetyl-CoA + Octanoyl-CoA (n-C8:0CoA) <=> 3-Oxodecanoyl-CoA + CoA in the mitochondrion. acetyl-CoA C-acyltransferase (C10:0) (EC 2.3.1.16, 2.3.1.9), encoded by Pren_g02081.
- 3-Oxodecanoyl-CoA + NADH <=> (S)-3-Hydroxydecanoyl-CoA + NAD+ in the mitochondrion. 3-hydroxyacyl-CoA dehydrogenase (C10:0) (EC 1.1.1.211, 1.1.1.35), encoded by Pren_g10801 or Pren_g03572 or Pren_g10801.
- (S)-3-Hydroxydecanoyl-CoA <=> trans-Dec-2-enoyl-CoA + H2O in the mitochondrion. enoyl-CoA hydratase (C10:0) (EC 4.2.1.17, 4.2.1.74), encoded by Pren_g06451 or Pren_g03572.
- Acetyl-CoA + Decanoyl-CoA (n-C10:0CoA) <=> 3-Oxododecanoyl-CoA + CoA in the mitochondrion. acetyl-CoA C-acyltransferase (C12:0) (EC 2.3.1.9), encoded by Pren_g02081.
- 3-Oxododecanoyl-CoA + NADH <=> (S)-3-Hydroxydodecanoyl-CoA + NAD+ in the mitochondrion. 3-hydroxyacyl-CoA dehydrogenase (C12:0) (EC 1.1.1.211, 1.1.1.35), encoded by Pren_g10801 or Pren_g03572 or Pren_g10801.
- (S)-3-Hydroxydodecanoyl-CoA <=> trans-Dodec-2-enoyl-CoA + H2O in the mitochondrion. enoyl-CoA hydratase (C12:0) (EC 4.2.1.17, 4.2.1.74), encoded by Pren_g06451 or Pren_g03572.
- Acetyl-CoA + Dodecanoyl-CoA (n-C12:0CoA) <=> 3-Oxotetradecanoyl-CoA + CoA in the mitochondrion. acetyl-CoA C-acyltransferase (C14:0) (EC 2.3.1.16, 2.3.1.9), encoded by Pren_g02081.
- 3-Oxotetradecanoyl-CoA + NADH <=> (S)-3-Hydroxytetradecanoyl-CoA + NAD+ in the mitochondrion. 3-hydroxyacyl-CoA dehydrogenase (C14:0) (EC 1.1.1.211, 1.1.1.35), encoded by Pren_g10801 or Pren_g03572 or Pren_g10801.
- (S)-3-Hydroxytetradecanoyl-CoA <=> H2O + trans-Tetradec-2-enoyl-CoA in the mitochondrion. enoyl-CoA hydratase (C14:0) (EC 4.2.1.17, 4.2.1.74), encoded by Pren_g06451 or Pren_g03572.
- NADPH + trans-Tetradec-2-enoyl-CoA => NADP+ + Tetradecanoyl-CoA (n-C14:0CoA) in the mitochondrion. trans-2-enoyl-CoA reductase (NADPH) (C14:0) (EC 1.3.1.38, 1.3.1.8), encoded by Pren_g07379 or Pren_g03662.
- Acetyl-CoA + Tetradecanoyl-CoA (n-C14:0CoA) => 3-Oxohexadecanoyl-CoA + CoA in the mitochondrion. acetyl-CoA C-acyltransferase (C16:0) (EC 2.3.1.155, 2.3.1.16, 2.3.1.9), encoded by Pren_g02081.
- 3-Oxohexadecanoyl-CoA + NADH <=> (S)-3-Hydroxyhexadecanoyl-CoA + NAD+ in the mitochondrion. 3-hydroxyacyl-CoA dehydrogenase (C16:0) (EC 1.1.1.211, 1.1.1.35), encoded by Pren_g10801 or Pren_g03572 or Pren_g10801.
- (S)-3-Hydroxyhexadecanoyl-CoA <=> H2O + trans-Hexadec-2-enoyl-CoA in the mitochondrion. enoyl-CoA hydratase (C16:0) (EC 4.2.1.17, 4.2.1.74), encoded by Pren_g06451 or Pren_g03572.
- Hexanoyl-CoA (n-C6:0CoA) + NADP+ => trans-Hex-2-enoyl-CoA + NADPH in the mitochondrion. trans-2-enoyl-CoA reductase (NADPH) (C6:0) (EC 1.3.1.8), encoded by Pren_g07379 or Pren_g03662.
- NADP+ + Octanoyl-CoA (n-C8:0CoA) => NADPH + trans-Oct-2-enoyl-CoA in the mitochondrion. trans-2-enoyl-CoA reductase (NADPH) (C8:0) (EC 1.3.1.38, 1.3.1.8), encoded by Pren_g07379 or Pren_g03662.
- Decanoyl-CoA (n-C10:0CoA) + NADP+ => trans-Dec-2-enoyl-CoA + NADPH in the mitochondrion. trans-2-enoyl-CoA reductase (NADPH) (C10:0) (EC 1.3.1.8), encoded by Pren_g07379 or Pren_g03662.
- Dodecanoyl-CoA (n-C12:0CoA) + NADP+ => trans-Dodec-2-enoyl-CoA + NADPH in the mitochondrion. trans-2-enoyl-CoA reductase (NADPH) (C12:0) (EC 1.3.1.38, 1.3.1.8), encoded by Pren_g07379 or Pren_g03662.
- NADP+ + Palmitoyl-CoA (n-C16:0CoA) => trans-Hexadec-2-enoyl-CoA + NADPH in the mitochondrion. trans-2-enoyl-CoA reductase (NADPH) (C16:0) (EC 1.3.1.38, 1.3.1.8), encoded by Pren_g07379 or Pren_g03662.
- H2O + linoleic coenzyme A => CoA + linoleic acid (all cis C18:2) n-6 in the cytosol. linoleoyl-CoA hydrolase (18:2(9Z,12Z)) (EC 3.1.2, 3.1.2.2), no gene assigned.
- ATP + CoA + linoleic acid (all cis C18:2) n-6 => AMP + linoleic coenzyme A + Diphosphate in the cytosol. Linoleic acid:CoA ligase (AMP-forming), encoded by Pren_g07554 or Pren_g02750 or Pren_g08105 or Pren_g07010 or Pren_g08439 or Pren_g07979 or Pren_g02750 or Pren_g08105 or Pren_g07010 or Pren_g08439 or Pren_g03349 or Pren_g02750 or Pren_g08105 or Pren_g07010 or Pren_g08439.
- linoleic coenzyme A + NADH + O2 => 2 H2O + gamma-linolenoyl-CoA + NAD+ in the cytosol. Linoleoyl-CoA, hydrogen-donor:oxygen oxidoreductase, encoded by Pren_g01411 or Pren_g10813 or Pren_g11208 or Pren_g07562.
- H2O + gamma-linolenoyl-CoA => CoA + gamma-linolenic acid in the cytosol. gamma-Linolenoyl-CoA hydrolase (18:3(6Z,9Z,12Z)) (EC 3.1.2.2), no gene assigned.
- ATP + CoA + gamma-linolenic acid => AMP + gamma-linolenoyl-CoA + Diphosphate in the cytosol. gamma-Linolenic acid:CoA ligase (AMP-forming), encoded by Pren_g07554 or Pren_g02750 or Pren_g08105 or Pren_g07010 or Pren_g08439 or Pren_g07979 or Pren_g02750 or Pren_g08105 or Pren_g07010 or Pren_g08439 or Pren_g03349 or Pren_g02750 or Pren_g08105 or Pren_g07010 or Pren_g08439.
- 1-hexadecanoyl-sn-glycerol 3-phosphate + gamma-linolenoyl-CoA => 12dgr1601836Z9Z12Zg3p + CoA in the cytosol. 12DGR1601836Z9Z12ZG3P_ACYLTRANSFERASE, encoded by Pren_g00594 or Pren_g01663.
- 12dgr1601836Z9Z12Zg3p + H2O => 12dgr1601836Z9Z12Z + Phosphate in the cytosol. 12DGR1601836Z9Z12ZG3P_PHOSPHATIDATEPHOSPHATASE, encoded by Pren_g08380.
- 12dgr1601836Z9Z12Z + H2O => ac1836Z9Z12Z + 1-monoacylglycerol (16:0) in the cytosol. DAG1601836Z9Z12Z_ACHYD, encoded by (Pren_g04604 or Pren_g11687 or Pren_g11108 or Pren_g06074) and (Pren_g09565 or Pren_g04376).
- 1-octadecanoyl-sn-glycerol 3-phosphate + gamma-linolenoyl-CoA => 12dgr1801836Z9Z12Zg3p + CoA in the cytosol. 12DGR1801836Z9Z12ZG3P_ACYLTRANSFERASE, encoded by Pren_g00594 or Pren_g01663.
- 12dgr1801836Z9Z12Zg3p + H2O => 12dgr1801836Z9Z12Z + Phosphate in the cytosol. 12DGR1801836Z9Z12ZG3P_PHOSPHATIDATEPHOSPHATASE, encoded by Pren_g08380.
- 1-hexadecanoyl-sn-glycerol 3-phosphate + linoleic coenzyme A => 12dgr1601829Z12Zg3p + CoA in the cytosol. 12DGR1601829Z12ZG3P_ACYLTRANSFERASE, encoded by Pren_g00594 or Pren_g01663.
- 12dgr1601829Z12Zg3p + H2O => 1,2-Diacyl-sn-glycerol 16:0/18:2(9Z,12Z) + Phosphate in the cytosol. 12DGR1601829Z12ZG3P_PHOSPHATIDATEPHOSPHATASE, encoded by Pren_g08380.
- 1,2-Diacyl-sn-glycerol 16:0/18:2(9Z,12Z) + H2O => ac1829Z12Z + 1-monoacylglycerol (16:0) in the cytosol. DAG1601829Z12Z_ACHYD, encoded by (Pren_g04604 or Pren_g11687 or Pren_g11108 or Pren_g06074) and (Pren_g09565 or Pren_g04376).
- 1-octadecanoyl-sn-glycerol 3-phosphate + linoleic coenzyme A => 12dgr1801829Z12Zg3p + CoA in the cytosol. 12DGR1801829Z12ZG3P_ACYLTRANSFERASE, encoded by Pren_g00594 or Pren_g01663.
- 12dgr1801829Z12Zg3p + H2O => 12dgr1801829Z12Z + Phosphate in the cytosol. 12DGR1801829Z12ZG3P_PHOSPHATIDATEPHOSPHATASE, encoded by Pren_g08380.
- 12dgr1801829Z12Z + H2O => ac1829Z12Z + 1-monoacylglycerol (18:0) in the cytosol. DAG1801829Z12Z_ACHYD, encoded by (Pren_g04604 or Pren_g11687 or Pren_g11108 or Pren_g06074) and (Pren_g09565 or Pren_g04376).
- 1octadecedi(9Z12Z)g3p + linoleic coenzyme A => 12dgr1829Z12Z1829Z12Zg3p + CoA in the cytosol. 12DGR1829Z12Z1829Z12ZG3P_ACYLTRANSFERASE, encoded by Pren_g00594 or Pren_g01663.
- 12dgr1829Z12Z1829Z12Zg3p + H2O => 12dgr1829Z12Z1829Z12Z + Phosphate in the cytosol. 12DGR1829Z12Z1829Z12ZG3P_PHOSPHATIDATEPHOSPHATASE, encoded by Pren_g08380.
- 12dgr1829Z12Z1829Z12Z + H2O => ac1829Z12Z + mag1829Z12Z in the cytosol. DAG1829Z12Z1829Z12Z_ACHYD, encoded by (Pren_g04604 or Pren_g11687 or Pren_g11108 or Pren_g06074) and (Pren_g09565 or Pren_g04376).
- Glycerol 3-phosphate + linoleic coenzyme A => 1octadecedi(9Z12Z)g3p + CoA in the cytosol. 1OCTADECEDI(9Z12Z)G3P_ACYLTRANSFERASE, encoded by Pren_g00594 or Pren_g01663.
- linoleic acid (all cis C18:2) n-6 + O2 => (9Z,11E)-(13S)-13-Hydroperoxyoctadeca-9,11-dienoic acid in the cytosol. linoleate_13-lipoxygenase (EC 1.13.11.12, 1.13.11.33), no gene assigned.
- linoleic acid (all cis C18:2) n-6 + NADH + O2 => 2 H2O + gamma-linolenic acid + NAD+ in the cytosol. linoleoyl-CoA_delta6-desaturase, encoded by Pren_g01411 or Pren_g10813 or Pren_g11208 or Pren_g07562.
- Acetyl-CoA + Carboxybiotin-carboxyl-carrier protein <=> Holo-[carboxylase] + Malonyl-CoA in the chloroplast. acetyl-CoA carboxylase (biotin-dependent) (EC 6.4.1.2), encoded by Pren_g10734.
- ATP + Holo-[carboxylase] + Bicarbonate => ADP + Carboxybiotin-carboxyl-carrier protein + Phosphate in the chloroplast. biotin_carboxylase (EC 6.3.4.14, 6.4.1.1), encoded by Pren_g09899 or Pren_g01104 or Pren_g10932 or Pren_g10869 or Pren_g01674.